One subsystem of GSMM_BcAH187_C3 (1) (jplfaria/play), a genome-scale metabolic model of an organism or community that the file does not name: 4 reactions and 5 genes.
The model file names no subsystems; reactions are grouped by the subsystem or pathway that their identifiers have in BiGG, VMH, KEGG or MetaCyc, so a group may be only a fragment of its pathway.

- ATP + L-Glutamate + Ammonium -> ADP + L-Glutamine + H+ + Phosphate in the cytosol. Glutamine synthetase (EC 6.3.1.2), encoded by G_WP_000135330_1.
- L-Glutamine + H2O -> L-Glutamate + Ammonium in the cytosol. Glutaminase (EC 6.3.5.5), encoded by G_WP_000588654_1 or G_WP_001149853_1.
- L-Glutamate + H2O + NAD+ -> 2-Oxoglutarate + H+ + NADH + Ammonium in the cytosol. Glutamate dehydrogenase  NAD (EC 1.4.1.4), encoded by G_WP_000225176_1.
- 2-Oxoglutarate + L-Glutamine + H+ + NADH -> 2 L-Glutamate + NAD+ in the cytosol. Glutamate synthase  NADH2 (EC 1.4.1.14), encoded by G_WP_000005202_1.

Genes: G_WP_000135330_1, G_WP_000225176_1, G_WP_000588654_1, G_WP_001149853_1, G_WP_000005202_1

Subsystem: Glutamate metabolism